One subsystem of GCA_013304445.1 (dienerlab/2026_strain_course), a genome-scale metabolic model of an organism or community that the file does not name: 16 reactions and 4 genes.

- H2O + H+ + Adenosine => NH3 + Inosine in the cytosol. Adenosine aminohydrolase (EC 3.5.4.4), encoded by JAAITA010000014_1_49.
- Phosphate + Inosine <=> Ribose 1-phosphate + HYXN in the cytosol. inosine:phosphate alpha-D-ribosyltransferase (EC 2.4.2.1), encoded by JAAITA010000012_1_45.
- Phosphate + Deoxyinosine <=> HYXN + deoxyribose-1-phosphate in the cytosol. Deoxyinosine:orthophosphate ribosyltransferase (EC 2.4.2.1), encoded by JAAITA010000012_1_45.
- Phosphate + Deoxyguanosine <=> Guanine + deoxyribose-1-phosphate in the cytosol. Deoxyguanosine:orthophosphate ribosyltransferase (EC 2.4.2.1), encoded by JAAITA010000012_1_45.
- Phosphate + Guanosine <=> Ribose 1-phosphate + Guanine in the cytosol. guanosine:phosphate alpha-D-ribosyltransferase (EC 2.4.2.1), encoded by JAAITA010000012_1_45.
- Ribose 1-phosphate <=> ribose-5-phosphate in the cytosol. D-Ribose 1,5-phosphomutase (EC 5.4.2.7), encoded by JAAITA010000001_1_60 or JAAITA010000003_1_31.
- Phosphate + Adenosine <=> Adenine + Ribose 1-phosphate in the cytosol. Adenosine:phosphate alpha-D-ribosyltransferase (EC 2.4.2.1), encoded by JAAITA010000012_1_45.
- Phosphate + Deoxyadenosine <=> Adenine + deoxyribose-1-phosphate in the cytosol. Deoxyadenosine:orthophosphate ribosyltransferase (EC 2.4.2.1), encoded by JAAITA010000012_1_45.
- Phosphate + Deoxyuridine <=> Uracil + deoxyribose-1-phosphate in the cytosol. deoxyuridine:orthophosphate 2-deoxy-D-ribosyltransferase (EC 2.4.2.1), encoded by JAAITA010000012_1_45.
- deoxyribose-1-phosphate <=> deoxyribose-5-phosphate in the cytosol. 2-Deoxy-D-ribose 1-phosphate 1,5-phosphomutase (EC 5.4.2.7), encoded by JAAITA010000001_1_60.
- Phosphate + Nebularine <=> Ribose 1-phosphate + Purine in the cytosol. purine-nucleoside:phosphate ribosyltransferase (EC 2.4.2.1), encoded by JAAITA010000012_1_45.
- Ribose 1-phosphate <=> alpha-D-Ribose 5-phosphate in the cytosol. D-Ribose 1,5-phosphomutase (EC 5.4.2.7), encoded by JAAITA010000001_1_60 or JAAITA010000003_1_31.
- Phosphate + N-Ribosylnicotinamide => H+ + Ribose 1-phosphate + Nicotinamide in the cytosol. N-Ribosylnicotinamide:orthophosphate ribosyltransferase (EC 2.4.2.1), encoded by JAAITA010000012_1_45.
- Phosphate + Nicotinate D-ribonucleoside => H+ + Ribose 1-phosphate + Niacin in the cytosol. Nicotinate D-ribonucleoside:orthophosphate ribosyltransferase (EC 2.4.2.1), encoded by JAAITA010000012_1_45.
- Phosphate + Xanthosine => Ribose 1-phosphate + XAN in the cytosol. Xanthosine:orthophosphate ribosyltransferase (EC 2.4.2.1), encoded by JAAITA010000012_1_45.
- H2O + H+ + Deoxyadenosine => NH3 + Deoxyinosine in the cytosol. Deoxyadenosine aminohydrolase (EC 3.5.4.4), encoded by JAAITA010000014_1_49.

Subsystem: purine ribonucleosides degradation